Glycine, serine, alanine, and threonine metabolism in Campylobacter jejuni subsp jejuni 1798
Subsystem of AGORA2 Campylobacter jejuni subsp jejuni 1798, a genome-scale metabolic model of Campylobacter jejuni subsp jejuni 1798, version 2.01. It holds 16 reactions and 26 genes.

1. O3-Acetyl-L-serine acetate-lyase (adding 3,4-dihydroxypyridin-1-yl)
   3,4-Dihydroxypyridine + O-Acetyl-L-serine <=> 3-(3,4-Dihydroxypyridin-1-yl)-L-alanine + Acetate + 2 proton  (cytosol)
   Genes: WP_002894656.1 or CJE75_RS04090

2. O3-acetyl-L-serine:pyrazole 1-(2-amino-2-carboxyethyl)transferase
   O-Acetyl-L-serine + Pyrazole <=> Acetate + beta-Pyrazol-1-ylalanine + proton  (cytosol)
   Genes: WP_002894563.1

3. aspartate kinase, irreversible
   L-aspartate + ATP => 4-Phospho-L-aspartate + ADP  (cytosol)
   Genes: CJE75_RS04915 or (WP_002857503.1 or CJE75_RS04835)

4. aspartate-semialdehyde dehydrogenase, EC 1.2.1.11
   L-Aspartate 4-semialdehyde + Nicotinamide adenine dinucleotide phosphate + hydrogenphosphate <=> 4-Phospho-L-aspartate + proton + Nicotinamide adenine dinucleotide phosphate - reduced  (cytosol)
   Genes: (CJE75_RS07330 or WP_002894520.1) or (CJE75_RS07330 or WP_002894520.1)
   MetaNetX MNXR832

5. choline dehydrogenase, EC 1.1.1.-, 1.1.1.1
   Choline + Nicotinamide adenine dinucleotide => betaine aldehyde + proton + Nicotinamide adenine dinucleotide - reduced  (cytosol)
   Genes: CJE75_RS04035
   Rhea 33054; KEGG R08557; MetaNetX MNXR96697

6. glycine cleavage complex, EC 2.1.2.10
   S-Aminomethyldihydrolipoylprotein + 5,6,7,8-Tetrahydrofolate => Dihydrolipolprotein + 5,10-Methylenetetrahydrofolate + Ammonium  (cytosol)
   Genes: WP_002851620.1 or CJE75_RS04700
   MetaNetX MNXR82977

7. Glycine Hydroxymethyltransferase, Reversible, EC 2.1.2.1
   L-serine + 5,6,7,8-Tetrahydrofolate <=> Glycine + Water + 5,10-Methylenetetrahydrofolate  (cytosol)
   Genes: CJE75_RS01065 or WP_002878878.1
   Rhea 15484; KEGG R00945; MetaNetX MNXR100142

8. homoserine dehydrogenase (NADH), EC 1.1.1.3
   L-homoserine + Nicotinamide adenine dinucleotide <=> L-Aspartate 4-semialdehyde + proton + Nicotinamide adenine dinucleotide - reduced  (cytosol)
   Genes: (WP_002926063.1 or CJE75_RS04415) or (CJE75_RS04415 or WP_002926063.1)
   MetaNetX MNXR3044

9. homoserine dehydrogenase (NADPH), EC 1.1.1.3
   L-homoserine + Nicotinamide adenine dinucleotide phosphate <=> L-Aspartate 4-semialdehyde + proton + Nicotinamide adenine dinucleotide phosphate - reduced  (cytosol)
   Genes: (WP_002926063.1 or CJE75_RS04415) or (CJE75_RS04415 or WP_002926063.1)
   MetaNetX MNXR3045

10. homoserine kinase, EC 2.7.1.39
   ATP + L-homoserine => ADP + proton + O-phosphonato-L-homoserine(2-)  (cytosol)
   Genes: WP_002851909.1 or CJE75_RS07110
   Rhea 13988; KEGG R01771; MetaNetX MNXR100737

11. Threonine Synthase, EC 4.2.3.1
   Water + O-phosphonato-L-homoserine(2-) => hydrogenphosphate + L-threonine  (cytosol)
   Genes: WP_002894839.1 or CJE75_RS01305
   KEGG R01466; MetaNetX MNXR104846

12. L-Threonine Deaminase, EC 4.3.1.19
   L-threonine => 2-Oxobutanoate + Ammonium  (cytosol)
   Genes: CJE75_RS08050
   KEGG R00996; MetaNetX MNXR104714

13. O-carbamoyl-L-serine ammonia-lyase (decarboxylating; pyruvate-forming)
   Water + proton + O-Carbamoyl-L-serine <=> Carbon dioxide + 2 Ammonium + Pyruvate  (cytosol)
   Genes: WP_002908346.1

14. 3-Phospho-D-glycerateNAD+ 2-oxidoreductase, EC 1.1.1.95
   3-Phospho-D-glycerate + Nicotinamide adenine dinucleotide <=> 3-phosphonatooxypyruvate(3-) + proton + Nicotinamide adenine dinucleotide - reduced  (cytosol)
   Genes: CJE75_RS00340 or WP_002895408.1
   MetaNetX MNXR4184

15. Phosphoserine Transaminase, EC 2.6.1.52
   3-phosphonatooxypyruvate(3-) + L-glutamate => 2-Oxoglutarate + O-Phospho-L-serine  (cytosol)
   Genes: CJE75_RS04475
   Rhea 14332; KEGG R04173; MetaNetX MNXR103225

16. Phosphoserine Phosphatase (L-Serine), EC 3.1.3.3
   Water + O-Phospho-L-serine => hydrogenphosphate + L-serine  (cytosol)
   Genes: CJE75_RS01210 or CJE75_RS03130
   Rhea 21211; KEGG R00582; MetaNetX MNXR103260